# Cardiolipin Biosynthesis CL(10:0/14:0/i-17:0/i-22:0) (SMP0177744, PW179436)

Organism: Homo sapiens
Category: Metabolic

## Description
Cardiolipin (CL) is an important component of the inner mitochondrial membrane where it constitutes about 20% of the total lipid composition. It is essential for the optimal function of numerous enzymes that are involved in mitochondrial energy metabolism (Wikipedia). Cardiolipin biosynthesis occurs mainly in the mitochondria, but there also exists an alternative synthesis route for CDP-diacylglycerol that takes place in the endoplasmic reticulum. This second route may supplement this pathway. All membrane-localized enzymes are coloured dark green in the image. First, dihydroxyacetone phosphate (or glycerone phosphate) from glycolysis is used by the cytosolic enzyme glycerol-3-phosphate dehydrogenase [NAD(+)] to synthesize sn-glycerol 3-phosphate. Second, the mitochondrial outer membrane enzyme glycerol-3-phosphate acyltransferase esterifies an acyl-group to the sn-1 position of sn-glycerol 3-phosphate to form 1-acyl-sn-glycerol 3-phosphate (lysophosphatidic acid or LPA). Third, the enzyme 1-acyl-sn-glycerol-3-phosphate acyltransferase converts LPA into phosphatidic acid (PA or 1,2-diacyl-sn-glycerol 3-phosphate) by esterifying an acyl-group to the sn-2 position of the glycerol backbone. PA is then transferred to the inner mitochondrial membrane to continue cardiolipin synthesis. Fourth, magnesium-dependent phosphatidate cytidylyltransferase catalyzes the conversion of PA into CDP-diacylglycerol. Fifth, CDP-diacylglycerol--glycerol-3-phosphate 3-phosphatidyltransferase synthesizes phosphatidylglycerophosphate (PGP). Sixth, phosphatidylglycerophosphatase and protein-tyrosine phosphatase dephosphorylates PGP to form phosphatidylglycerol (PG). Last, cardiolipin synthase catalyzes the synthesis of cardiolipin by transferring a phosphatidyl group from a second CDP-diacylglycerol to PG. It requires a divalent metal cation cofactor.

## Proteins
Glycerol-3-phosphate dehydrogenase [NAD(+)], cytoplasmic (GPD1, P21695); 1-Acyl-sn-glycerol-3-phosphate acyltransferase epsilon (AGPAT5, Q9NUQ2); Phosphatidate cytidylyltransferase 2 (CDS2, O95674); CDP-diacylglycerol--glycerol-3-phosphate 3-phosphatidyltransferase, mitochondrial (PGS1, Q32NB8); Phosphatidylglycerophosphatase and protein-tyrosine phosphatase 1 (PTPMT1, Q8WUK0); Cardiolipin synthase (CRLS1, Q9UJA2); Glycerol-3-phosphate acyltransferase

## Genes in the diagram
GPAM

## Metabolites
CDP-DG(10:0/14:0); CDP-DG(i-17:0/i-22:0); Coenzyme A; Cytidine monophosphate; Cytidine triphosphate; Decanoyl-CoA; Dihydroxyacetone phosphate; Glycerol 3-phosphate; Hydrogen Ion; LysoPA(10:0/0:0); NAD; NADH; PA(10:0/14:0); PG(16:0/16:0); PGP(10:0/14:0); Phosphate; Pyrophosphate; Tetradecanoyl-CoA ; Water

## Reactions among these elements
1. Dihydroxyacetone phosphate + NADH => Glycerol 3-phosphate + NAD; catalyst: Glycerol-3-phosphate dehydrogenase [NAD(+)], cytoplasmic (GPD1)
2. Decanoyl-CoA + Glycerol 3-phosphate => Coenzyme A + LysoPA(10:0/0:0); catalyst: Glycerol-3-phosphate acyltransferase (GPAM), glycerol-3-phosphate acyltransferase
3. LysoPA(10:0/0:0) + Tetradecanoyl-CoA  => Coenzyme A + PA(10:0/14:0); catalyst: 1-Acyl-sn-glycerol-3-phosphate acyltransferase epsilon

## References
PMID 16678169, PMID 21173190, PMID 22409430, PMID 18238778, PMID 24549054, PMID 7772607, PMID 14702039, PMID 17974005